A KEGG organism pathway
Organism: Chlamydia trachomatis L2b/795 (Prokaryotes > Bacteria > Chlamydiota > Chlamydia)
Projected from a reference pathway through KEGG orthologs, so not all of it need apply to this organism.

## Genes
L2B795_00267: DNA polymerase III subunit epsilon [K02342; EC 2.7.7.7]
L2B795_00563: DNA polymerase III subunit epsilon [K02342; EC 2.7.7.7]
L2B795_00573: DNA polymerase III subunit alpha [K02337; EC 2.7.7.7]
L2B795_00189: DNA polymerase III subunit delta' [K02343; EC 2.7.7.7]
L2B795_00345: DNA polymerase III subunits gamma and tau [K02343; EC 2.7.7.7]
L2B795_00049: hypothetical protein [K02340; EC 2.7.7.7]
L2B795_00078: DNA polymerase III subunit beta [K02338; EC 2.7.7.7]
L2B795_00523: replicative DNA helicase [K02314; EC 5.6.2.3]
L2b795_p3: putative helicase, DnaB family [K02314; EC 5.6.2.3]
L2B795_00841: DNA primase [K02316; EC 2.7.7.101]
L2B795_00046: single-stranded DNA-binding protein [K03111]
L2B795_00031: ribonuclease HII [K03470; EC 3.1.26.4]
L2B795_00009: ribonuclease HIII [K03471; EC 3.1.26.4]
L2B795_00150: NAD-dependent DNA ligase LigA [K01972; EC 6.5.1.2]

Name of this pathway: DNA replication - Chlamydia trachomatis L2b/795
KEGG pathway ctlb03030
Class: Genetic Information Processing > Replication and repair

A complex network of interacting proteins and enzymes is required for DNA replication. Generally, DNA replication follows a multistep enzymatic pathway. At the DNA replication fork, a DNA helicase (DnaB or MCM complex) precedes the DNA synthetic machinery and unwinds the duplex parental DNA in cooperation with the SSB or RPA. On the leading strand, replication occurs continuously in a 5 to 3 direction, whereas on the lagging strand, DNA replication occurs discontinuously by synthesis and joining of short Okazaki fragments. In prokaryotes, the leading strand replication apparatus consists of a DNA polymerase (pol III core), a sliding clamp (beta), and a clamp loader (gamma delta complex). The DNA primase (DnaG) is needed to form RNA primers. Normally, during replication of the lagging-strand DNA template, an RNA primer is removed either by an RNase H or by the 5 to 3 exonuclease activity of DNA pol I, and the DNA ligase joins the Okazaki fragments. In eukaryotes, three DNA polymerases (alpha, delta, and epsilon) have been identified. DNA primase forms a permanent complex with DNA polymerase alpha. PCNA and RFC function as a clamp and a clamp loader. FEN 1 and RNase H1 remove the RNA from the Okazaki fragments and DNA ligase I joins the DNA.
